L-arginine degradation X (arginine monooxygenase pathway) in an organism or community that the file does not name
Subsystem of filtered-Reactions.tbl (DriesClose/Validation-PaRMMoSaHN), a genome-scale metabolic model of an organism or community that the file does not name. It holds 7 reactions and 1 gene.

- H2O + Acetamide => NH3 + Acetate in the cytosol. Acetamide amidohydrolase (EC 3.5.1.4), encoded by EABAIN_00990.
- H2O + H+ + 2-Phenylacetamide => NH3 + PACT in the cytosol. 2-phenylacetamide amidohydrolase (EC 3.5.1.4), encoded by EABAIN_00990.
- H2O + Indole-3-acetamide => NH3 + Indoleacetate in the cytosol. Indole-3-acetamide amidohydrolase (EC 3.5.1.4), encoded by EABAIN_00990.
- H2O + 4-Guanidinobutanamide => NH3 + 4-Guanidinobutanoate in the cytosol. 4-Guanidinobutanamide amidohydrolase (EC 3.5.1.4), encoded by EABAIN_00990.
- H2O + Acrylamide => NH3 + Acrylate in the cytosol. AMID5 (EC 3.5.1.4), encoded by EABAIN_00990.
- H2O + Benzamide => NH3 + Benzoate in the cytosol. Acylamide aminohydrolase (EC 3.5.1.4), encoded by EABAIN_00990.
- H2O + Monocarboxylic acid amide => NH3 + Carboxylic acid in the cytosol. Monocarboxylic acid amide amidohydrolase (EC 3.5.1.4), encoded by EABAIN_00990.